4-deoxy-L-threo-hex-4-enopyranuronate degradation in Edwardsiella tarda
Subsystem of Generated by homology with MetaCyc database (JunGeng/Microbiota-D3), a genome-scale metabolic model of Edwardsiella tarda. It holds 4 reactions and 5 genes.

reaction | equation | compartment | EC | gene rule | PMID
DEOXYGLUCONOKIN-RXN: 2-keto-3-deoxygluconate kinase;2-dehydro-3-deoxygluconokinase;2-keto-3-deoxy-gluconate kinase;2-dehydro-3-deoxy-D-gluconate kinase;2-dehydro-3-deoxygluconate kinase | 2-dehydro-3-deoxy-D-gluconate + ATP → 2-dehydro-3-deoxy-D-gluconate 6-phosphate + ADP + H+ | system | 2.7.1.178, 2.7.1.45 | kdgK | -
KDPGALDOL-RXN: 2-dehydro-3-deoxy-D-gluconate-6-phosphate aldolase;2-keto-3-deoxygluconate 6-phosphate aldolase;2-dehydro-3-deoxy-phosphogluconate aldolase;2-dehydro-3-deoxy-D-gluconate-6-phosphate D-glyceraldehyde-3-phosphate-lyase (pyruvate-forming) | 2-dehydro-3-deoxy-D-gluconate 6-phosphate → D-glyceraldehyde 3-phosphate + pyruvate | system | 4.1.2.55, 4.1.2.14 | K8O98_RS08725 | -
5.3.1.17-RXN: 5-dehydro-4-deoxy-D-glucuronate isomerase;4-deoxy-L-threo-5-hexosulose-uronate ketol-isomerase | 5-dehydro-4-deoxy-D-glucuronate ⇌ 3-deoxy-D-glycero-2,5-hexodiulosonate | system | 5.3.1.17 | WP_005293424.1 or K8O98_RS16205 | -
1.1.1.127-RXN: 2,5-didehydro-3-deoxy-L-galactonate 5-reductase;2-dehydro-3-deoxy-D-gluconate 5-dehydrogenase;2-keto-3-deoxy-D-gluconate dehydrogenase | 2-dehydro-3-deoxy-D-gluconate + NAD+ ⇌ 3-deoxy-D-glycero-2,5-hexodiulosonate + NADH + H+ | system | 1.1.1.127 | kduD | -